One subsystem of TBepi2057Balanced (celawson87/reverseEcology), a genome-scale metabolic model of an organism or community that the file does not name: 26 reactions and 4 genes.

- 1,2-diisohexadecanoyl-sn-glycerol 3-phosphate + CTP <-> PPi + CDP-1,2-diisohexadecanoylglycerol in the cytoplasm. isohexadecanoyl-phosphatidate cytidylyltransferase (EC 2.7.7.41), encoded by kb|g.250088.CDS.103.
- CDP-1,2-diisohexadecanoylglycerol + Glycerol-3-phosphate <-> CMP + Diisohexadecanoylphosphatidylglycerophosphate in the cytoplasm. isohexadecanoyl-CDPdiacylglycerol:sn-glycerol-3-phosphate 3-phosphatidyltransferase (EC 2.7.8.5), encoded by kb|g.250088.CDS.444 or kb|g.250088.CDS.393 or kb|g.250088.CDS.229.
- CTP + 1,2-dioctadecanoyl-sn-glycerol 3-phosphate <-> PPi + CDP-1,2-dioctadecanoylglycerol in the cytoplasm. CDP-diacylglycerol synthetase (n-C18:0) (EC 2.7.7.41), encoded by kb|g.250088.CDS.103.
- Glycerol-3-phosphate + CDP-1,2-dioctadecanoylglycerol <-> CMP + Phosphatidylglycerophosphate dioctadecanoyl in the cytoplasm. Phosphatidylglycerol synthase (n-C18:0) (EC 2.7.8.5), encoded by kb|g.250088.CDS.444 or kb|g.250088.CDS.393 or kb|g.250088.CDS.229.
- 1,2-dianteisoheptadecanoyl-sn-glycerol 3-phosphate + CTP <-> PPi + CDP-1,2-dianteisoheptadecanoylglycerol in the cytoplasm. anteisoheptadecanoyl-phosphatidate cytidylyltransferase (EC 2.7.7.41), encoded by kb|g.250088.CDS.103.
- Glycerol-3-phosphate + CDP-1,2-dianteisoheptadecanoylglycerol <-> CMP + Dianteisoheptadecanoylphosphatidylglycerophosphate in the cytoplasm. anteisoheptadecanoyl-CDPdiacylglycerol:sn-glycerol-3-phosphate 3-phosphatidyltransferase (EC 2.7.8.5), encoded by kb|g.250088.CDS.444 or kb|g.250088.CDS.393 or kb|g.250088.CDS.229.
- CTP + 1,2-ditetradec-7-enoyl-sn-glycerol 3-phosphate <-> PPi + CDP-1,2-ditetradec-7-enoylglycerol in the cytoplasm. CDP-diacylglycerol synthetase (n-C14:1) (EC 2.7.7.41), encoded by kb|g.250088.CDS.103.
- Glycerol-3-phosphate + CDP-1,2-ditetradec-7-enoylglycerol <-> CMP + Phosphatidylglycerophosphate ditetradec-7-enoyl in the cytoplasm. Phosphatidylglycerol synthase (n-C14:1) (EC 2.7.8.5), encoded by kb|g.250088.CDS.444 or kb|g.250088.CDS.393 or kb|g.250088.CDS.229.
- CTP + 1,2-dihexadecanoyl-sn-glycerol 3-phosphate <-> PPi + CDP-1,2-dihexadecanoylglycerol in the cytoplasm. CDP-diacylglycerol synthetase (n-C16:0) (EC 2.7.7.41), encoded by kb|g.250088.CDS.103.
- Glycerol-3-phosphate + CDP-1,2-dihexadecanoylglycerol <-> CMP + Phosphatidylglycerophosphate dihexadecanoyl in the cytoplasm. Phosphatidylglycerol synthase (n-C16:0) (EC 2.7.8.5), encoded by kb|g.250088.CDS.444 or kb|g.250088.CDS.393 or kb|g.250088.CDS.229.
- CTP + 1,2-dioctadec-11-enoyl-sn-glycerol 3-phosphate <-> PPi + CDP-1,2-dioctadec-11-enoylglycerol in the cytoplasm. CDP-diacylglycerol synthetase (n-C18:1) (EC 2.7.7.41), encoded by kb|g.250088.CDS.103.
- Glycerol-3-phosphate + CDP-1,2-dioctadec-11-enoylglycerol <-> CMP + Phosphatidylglycerophosphate dioctadec-11-enoyl in the cytoplasm. Phosphatidylglycerol synthase (n-C18:1) (EC 2.7.8.5), encoded by kb|g.250088.CDS.444 or kb|g.250088.CDS.393 or kb|g.250088.CDS.229.
- CTP + 1,2-diisotetradecanoyl-sn-glycerol 3-phosphate <-> PPi + CDP-1,2-diisotetradecanoylglycerol in the cytoplasm. isotetradecanoyl-phosphatidate cytidylyltransferase (EC 2.7.7.41), encoded by kb|g.250088.CDS.103.
- Glycerol-3-phosphate + CDP-1,2-diisotetradecanoylglycerol <-> CMP + Diisotetradecanoylphosphatidylglycerophosphate in the cytoplasm. isotetradecanoyl-CDPdiacylglycerol:sn-glycerol-3-phosphate 3-phosphatidyltransferase (EC 2.7.8.5), encoded by kb|g.250088.CDS.444 or kb|g.250088.CDS.393 or kb|g.250088.CDS.229.
- CTP + 1,2-ditetradecanoyl-sn-glycerol 3-phosphate <-> PPi + CDP-1,2-ditetradecanoylglycerol in the cytoplasm. CDP-diacylglycerol synthetase (n-C14:0) (EC 2.7.7.41), encoded by kb|g.250088.CDS.103.
- Glycerol-3-phosphate + CDP-1,2-ditetradecanoylglycerol <-> CMP + Phosphatidylglycerophosphate ditetradecanoyl in the cytoplasm. Phosphatidylglycerol synthase (n-C14:0) (EC 2.7.8.5), encoded by kb|g.250088.CDS.444 or kb|g.250088.CDS.393 or kb|g.250088.CDS.229.
- CTP + 1,2-diisopentadecanoyl-sn-glycerol 3-phosphate <-> PPi + CDP-1,2-diisopentadecanoylglycerol in the cytoplasm. isopentadecanoyl-phosphatidate cytidylyltransferase (EC 2.7.7.41), encoded by kb|g.250088.CDS.103.
- Glycerol-3-phosphate + CDP-1,2-diisopentadecanoylglycerol <-> CMP + Diisopentadecanoylphosphatidylglycerophosphate in the cytoplasm. isopentadecanoyl-CDPdiacylglycerol:sn-glycerol-3-phosphate 3-phosphatidyltransferase (EC 2.7.8.5), encoded by kb|g.250088.CDS.444 or kb|g.250088.CDS.393 or kb|g.250088.CDS.229.
- CTP + 1,2-didodecanoyl-sn-glycerol 3-phosphate <-> PPi + CDP-1,2-didodecanoylglycerol in the cytoplasm. CDP-diacylglycerol synthetase (n-C12:0) (EC 2.7.7.41), encoded by kb|g.250088.CDS.103.
- Glycerol-3-phosphate + CDP-1,2-didodecanoylglycerol <-> CMP + Phosphatidylglycerophosphate didodecanoyl in the cytoplasm. Phosphatidylglycerol synthase (n-C12:0) (EC 2.7.8.5), encoded by kb|g.250088.CDS.444 or kb|g.250088.CDS.393 or kb|g.250088.CDS.229.
- CTP + 1,2-dianteisopentadecanoyl-sn-glycerol 3-phosphate <-> PPi + CDP-1,2-dianteisopentadecanoylglycerol in the cytoplasm. anteisopentadecanoyl-phosphatidate cytidylyltransferase (EC 2.7.7.41), encoded by kb|g.250088.CDS.103.
- Glycerol-3-phosphate + CDP-1,2-dianteisopentadecanoylglycerol <-> CMP + Dianteisopentadecanoylphosphatidylglycerophosphate in the cytoplasm. anteisopentadecanoyl-CDPdiacylglycerol:sn-glycerol-3-phosphate 3-phosphatidyltransferase (EC 2.7.8.5), encoded by kb|g.250088.CDS.444 or kb|g.250088.CDS.393 or kb|g.250088.CDS.229.
- CTP + 1,2-dihexadec-9-enoyl-sn-glycerol 3-phosphate <-> PPi + CDP-1,2-dihexadec-9-enoylglycerol in the cytoplasm. CDP-diacylglycerol synthetase (n-C16:1) (EC 2.7.7.41), encoded by kb|g.250088.CDS.103.
- Glycerol-3-phosphate + CDP-1,2-dihexadec-9-enoylglycerol <-> CMP + Phosphatidylglycerophosphate dihexadec-9-enoyl in the cytoplasm. Phosphatidylglycerol synthase (n-C16:1) (EC 2.7.8.5), encoded by kb|g.250088.CDS.444 or kb|g.250088.CDS.393 or kb|g.250088.CDS.229.
- CTP + 1,2-diisoheptadecanoyl-sn-glycerol 3-phosphate <-> PPi + CDP-1,2-diisoheptadecanoylglycerol in the cytoplasm. isoheptadecanoyl-phosphatidate cytidylyltransferase (EC 2.7.7.41), encoded by kb|g.250088.CDS.103.
- CDP-1,2-diisoheptadecanoylglycerol + Glycerol-3-phosphate <-> CMP + Diisoheptadecanoylphosphatidylglycerophosphate in the cytoplasm. isoheptadecanoyl-CDPdiacylglycerol:sn-glycerol-3-phosphate 3-phosphatidyltransferase (EC 2.7.8.5), encoded by kb|g.250088.CDS.444 or kb|g.250088.CDS.393 or kb|g.250088.CDS.229.

Genes: kb|g.250088.CDS.103, kb|g.250088.CDS.444, kb|g.250088.CDS.393, kb|g.250088.CDS.229

Subsystem: Glycerolipid and Glycerophospholipid Metabolism in Bacteria